# Sulfur cycle - Aerococcus sp. Group 1
KEGG pathway aur01320
Organism: Aerococcus sp. Group 1 (Prokaryotes > Bacteria > Bacilli > Aerococcus)
The steps and any description are KEGG's general ones. This genome's genes are matched to them by orthology.
Only part of this genome's gene assignments is listed here.
Class: Pathway map

Reactions
  Hydrogen sulfide => L-Cysteine. O-Acetyl-L-serine + Hydrogen sulfide <=> L-Cysteine + Acetate (R00897, EC 2.5.1.47). Catalysed by cysteine synthase: HMPREF9243_0499, cysK (HMPREF9243_0779).

Modules complete in this genome
  Cysteine biosynthesis, serine => cysteine (M00021)
